Terpenoid backbone biosynthesis in an organism or community that the file does not name
Subsystem of MEint14260_SEED_model (celawson87/reverseEcology), a genome-scale metabolic model of an organism or community that the file does not name. It holds 9 reactions and 7 genes.
The model file names no subsystems; reactions are grouped by the subsystem or pathway that their identifiers have in BiGG, VMH, KEGG or MetaCyc, so a group may be only a fragment of its pathway.

reaction | equation | compartment | EC | gene rule | PMID
isopentenyl-diphosphate:NAD(P)+ oxidoreductase | H+ + 1-Hydroxy-2-methyl-2-butenyl 4-diphosphate + NADPH -> Isopentenyldiphosphate + NADP + H2O | cytosol_0 | 1.17.1.2 | kb|g.261655.CDS.830 | -
di-trans,poly-cis-Decaprenyl-diphosphate:isopentenyl-diphosphate | 7 Isopentenyldiphosphate + trans,trans,cis-Geranylgeranyl diphosphate -> Bactoprenyl diphosphate + 7 PPi | cytosol_0 | 2.5.1.31 | kb|g.261655.CDS.1464 | -
dimethyallyl diphosphate:NADP+ oxidoreductase | H+ + 1-Hydroxy-2-methyl-2-butenyl 4-diphosphate + NADPH -> NADP + H2O + DMAPP | cytosol_0 | 1.17.1.2 | kb|g.261655.CDS.830 | -
1-Deoxy-D-xylulose-5-phosphate isomeroreductase | NADP + 2-C-methyl-D-erythritol4-phosphate <-> H+ + 1-deoxy-D-xylulose5-phosphate + NADPH | cytosol_0 | 1.1.1.267 | kb|g.261655.CDS.677 | -
1-hydroxy-2-methyl-2-(E)-butenyl 4-diphosphate reductase (ipdp) | H+ + NADH + 1-Hydroxy-2-methyl-2-butenyl 4-diphosphate -> Isopentenyldiphosphate + H2O + NAD | cytosol_0 | 1.17.1.2 | kb|g.261655.CDS.830 | -
1-hydroxy-2-methyl-2-(E)-butenyl 4-diphosphate reductase (dmpp) | H+ + NADH + 1-Hydroxy-2-methyl-2-butenyl 4-diphosphate -> H2O + NAD + DMAPP | cytosol_0 | 1.17.1.2 | kb|g.261655.CDS.830 | -
CTP: 2-C-Methyl-D-erythritol 4-phosphate cytidylyltransferase | 2-C-methyl-D-erythritol4-phosphate + CTP <-> 4--cytidine5-diphospho-2-C-methyl-D-erythritol + PPi | cytosol_0 | 2.7.7.60 | kb|g.261655.CDS.962 | -
ATP: 4-(Cytidine 5'-diphospho)-2-C-methyl-D-erythritol | 4--cytidine5-diphospho-2-C-methyl-D-erythritol + ATP <-> 2-phospho-4--cytidine5-diphospho-2-C-methyl-D-erythritol + ADP | cytosol_0 | 2.7.1.148 | kb|g.261655.CDS.1203 or kb|g.261655.CDS.671 | -
2-Phospho-4-(cytidine 5'-diphospho)-2-C-methyl-D-erythritol | 2-phospho-4--cytidine5-diphospho-2-C-methyl-D-erythritol <-> 2-C-methyl-D-erythritol2-4-cyclodiphosphate + CMP | cytosol_0 | 4.6.1.12 | kb|g.261655.CDS.961 | -

Genes: kb|g.261655.CDS.961, kb|g.261655.CDS.1203, kb|g.261655.CDS.671, kb|g.261655.CDS.1464, kb|g.261655.CDS.830, kb|g.261655.CDS.677, kb|g.261655.CDS.962